A KEGG organism pathway
Organism: Nitratidesulfovibrio vulgaris DP4 (Prokaryotes > Bacteria > Thermodesulfobacteriota > Nitratidesulfovibrio)
The steps and any description are KEGG's general ones. This genome's genes are matched to them by orthology.

Reaction sequence 1
1) L-Glutamate => N-Acetyl-L-glutamate. Acetyl-CoA + L-Glutamate <=> CoA + N-Acetyl-L-glutamate (R00259, EC 2.3.1.1). Catalysed by amino-acid N-acetyltransferase: Dvul_1546; glutamate N-acetyltransferase / amino-acid N-acetyltransferase: Dvul_2157.
2) N-Acetyl-L-glutamate => N-Acetyl-L-glutamate 5-phosphate. ATP + N-Acetyl-L-glutamate <=> ADP + N-Acetyl-L-glutamate 5-phosphate (R02649, EC 2.7.2.8). Catalysed by acetylglutamate kinase: Dvul_1613.
3) N-Acetyl-L-glutamate 5-phosphate => N-Acetyl-L-glutamate 5-semialdehyde. N-Acetyl-L-glutamate 5-semialdehyde + Orthophosphate + NADP+ <=> N-Acetyl-L-glutamate 5-phosphate + NADPH + H+ (R03443, EC 1.2.1.38). Catalysed by N-acetyl-gamma-glutamyl-phosphate reductase: Dvul_2449.
4) N-Acetyl-L-glutamate 5-semialdehyde => N-Acetylornithine. N-Acetylornithine + 2-Oxoglutarate <=> N-Acetyl-L-glutamate 5-semialdehyde + L-Glutamate (R02283, EC 2.6.1.11). Catalysed by acetylornithine/N-succinyldiaminopimelate aminotransferase: Dvul_0914.
5) N-Acetylornithine <=> L-Ornithine. N-Acetylornithine + L-Glutamate <=> L-Ornithine + N-Acetyl-L-glutamate (R02282, EC 2.3.1.35). Catalysed by glutamate N-acetyltransferase / amino-acid N-acetyltransferase: Dvul_2157.

Reaction sequence 2
1) Carbamoyl phosphate + L-Ornithine => L-Citrulline. Carbamoyl phosphate + L-Ornithine <=> Orthophosphate + L-Citrulline (R01398, EC 2.1.3.3). Catalysed by ornithine carbamoyltransferase: Dvul_1899.
2) L-Citrulline + L-Aspartate => N-(L-Arginino)succinate. ATP + L-Citrulline + L-Aspartate <=> AMP + Diphosphate + N-(L-Arginino)succinate (R01954, EC 6.3.4.5). Catalysed by argininosuccinate synthase: Dvul_1900.
3) N-(L-Arginino)succinate => L-Arginine + Fumarate. N-(L-Arginino)succinate <=> Fumarate + L-Arginine (R01086, EC 4.3.2.1). Catalysed by argininosuccinate lyase: Dvul_1901.

Reaction sequence 3 (genes listed for only part of it)
1) Ammonia => L-Glutamine. ATP + L-Glutamate + Ammonia <=> ADP + Orthophosphate + L-Glutamine (R00253, EC 6.3.1.2). Catalysed by glutamine synthetase: Dvul_0009, Dvul_1805.
2) L-Glutamine => Carbamoyl phosphate. 2 ATP + L-Glutamine + HCO3- + H2O <=> 2 ADP + Orthophosphate + L-Glutamate + Carbamoyl phosphate (R00575, EC 6.3.5.5). Catalysed by carbamoyl-phosphate synthase large subunit: Dvul_2806; carbamoyl-phosphate synthase small subunit: Dvul_0268.
3) Carbamoyl phosphate => L-Citrulline. Reaction R01398 (Dvul_1899), as in step 1 of reaction sequence 2.
4) L-Citrulline => N-(L-Arginino)succinate. Reaction R01954 (Dvul_1900), as in step 2 of reaction sequence 2.
5) N-(L-Arginino)succinate => L-Arginine. Reaction R01086 (Dvul_1901), as in step 3 of reaction sequence 2.
6) L-Arginine => CO2 + Ammonia. Reaction R13308. No gene is listed for this step.

Further reactions
  L-Glutamate <=> Ammonia. L-Glutamate + NAD+ + H2O <=> 2-Oxoglutarate + Ammonia + NADH + H+ (R00243, EC 1.4.1.2). Catalysed by glutamate dehydrogenase: Dvul_2024.
  L-Glutamine => Ammonia. L-Glutamine + H2O <=> L-Glutamate + Ammonia (R00256, EC 3.5.1.2, 6.3.5.5). Catalysed by carbamoyl-phosphate synthase large subunit: Dvul_2806; carbamoyl-phosphate synthase small subunit: Dvul_0268; phosphoribosylformylglycinamidine synthase subunit PurQ / glutaminase: Dvul_1512.
  2-Oxoglutarate => L-Glutamate. L-Aspartate + 2-Oxoglutarate <=> Oxaloacetate + L-Glutamate (R00355, EC 2.6.1.1). Catalysed by aspartate aminotransferase: Dvul_0165; aspartate aminotransferase: Dvul_2140.

This pathway is Arginine biosynthesis - Nitratidesulfovibrio vulgaris DP4.
KEGG pathway dvl00220
Class: Metabolism > Amino acid metabolism

Modules complete in this genome
  Ornithine biosynthesis, glutamate => ornithine (M00028)
  Arginine biosynthesis, ornithine => arginine (M00844)
